AGORA2 Escherichia coli MS 116 1: Purine catabolism
Organism: Escherichia coli MS 116 1
17 reactions and 24 genes.

1. 5aizc decarboxylase, EC 4.1.1.21
   5-amino-1-(5-phospho-D-ribosyl)imidazole-4-carboxylate + H+ => 5-amino-1-(5-phospho-D-ribosyl)imidazole + CO2  (cytosol)
   Genes: (HMPREF9541_RS10950 and HMPREF9541_RS10945) or HMPREF9541_RS10950 or HMPREF9541_RS10945
   MetaNetX MNXR81638

2. 5-Hydroxyisourate amidohydrolase
   5-Hydroxyisourate + H2O <=> 5-Hydroxy-2-oxo-4-ureido-2,5-dihydro-1H-imidazole-5-carboxylate + H+  (cytosol)
   Genes: HMPREF9541_RS07345 or WP_000126534.1

3. Adenosine Deaminase, EC 3.5.4.4
   Adenosine + H2O + H+ => Inosine + Ammonium  (cytosol)
   Genes: WP_000567490.1 or HMPREF9541_RS0123660
   Rhea 24411; KEGG R01560; MetaNetX MNXR95432

4. Purine-Nucleoside Phosphorylase (Inosine), EC 2.4.2.1, 2.4.2.15
   Inosine + phosphate <=> Hypoxanthine + alpha-D-Ribose 1-phosphate  (cytosol)
   Genes: HMPREF9541_RS17615 or HMPREF9541_RS00350 or (WP_000084573.1 or WP_000224877.1)
   Rhea 27649; KEGG R01863; MetaNetX MNXR103347

5. Purine-Nucleoside Phosphorylase (Deoxyinosine), EC 2.4.2.1, 2.4.2.4
   Deoxyinosine + phosphate <=> 2-Deoxy-D-ribose 1-phosphate + Hypoxanthine  (cytosol)
   Genes: HMPREF9541_RS17615 or HMPREF9541_RS00350 or (WP_000084573.1 or WP_000224877.1)
   Rhea 27753; KEGG R02748; MetaNetX MNXR103348

6. Purine-Nucleoside Phosphorylase (Deoxyadenosine), EC 2.4.2.1
   2-deoxyadenosine + phosphate <=> 2-Deoxy-D-ribose 1-phosphate + Adenine  (cytosol)
   Genes: HMPREF9541_RS17615 or HMPREF9541_RS00350 or (WP_000084573.1 or WP_000224877.1)
   Rhea 27745; KEGG R02557; MetaNetX MNXR103344

7. Purine-Nucleoside Phosphorylase (Deoxyguanosine), EC 2.4.2.1, 2.4.2.4
   Deoxyguanosine + phosphate <=> 2-Deoxy-D-ribose 1-phosphate + Guanine  (cytosol)
   Genes: HMPREF9541_RS17615 or HMPREF9541_RS00350 or (WP_000084573.1 or WP_000224877.1)
   Rhea 27741; KEGG R01969; MetaNetX MNXR103346

8. Guanine Deaminase, EC 3.5.4.3
   Guanine + H2O + H+ => Ammonium + Xanthine  (cytosol)
   Genes: (HMPREF9541_RS17220 or WP_001336279.1) or (HMPREF9541_RS0123660 or WP_000567490.1)
   Rhea 14668; KEGG R01676; MetaNetX MNXR100464

9. Xanthine phosphoribosyltransferase, reversible, EC 2.4.2.22, 2.4.2.8
   Diphosphate + Xanthosine 5-phosphate <=> 5-Phospho-alpha-D-ribose 1-diphosphate + Xanthine  (cytosol)
   Genes: HMPREF9541_RS08575 or HMPREF9541_RS18360 or WP_001291990.1
   MetaNetX MNXR70076

10. Xanthine:NAD+ Oxidoreductase, EC 1.17.1.4
   H2O + NAD+ + Xanthine => H+ + NADH + Urate  (cytosol)
   Genes: HMPREF9541_RS21965 or (HMPREF9541_RS17305 and HMPREF9541_RS17295 and HMPREF9541_RS17300)
   MetaNetX MNXR5348

11. Purine-Nucleoside Phosphorylase (Guanosine), EC 2.4.2.1, 2.4.2.15
   Guanosine + phosphate <=> Guanine + alpha-D-Ribose 1-phosphate  (cytosol)
   Genes: HMPREF9541_RS17615 or HMPREF9541_RS00350 or (WP_000224877.1 or WP_000084573.1)
   Rhea 13236; KEGG R02147; MetaNetX MNXR103345

12. Purine nucleoside:orthophosphate ribosyltransferase
   Nebularine + phosphate <=> Purine + alpha-D-Ribose 1-phosphate  (cytosol)
   Genes: WP_000084573.1 or WP_000224877.1

13. adenosine hydrolase, EC 3.2.2.8
   Adenosine + H2O => Adenine + D-ribose  (cytosol)
   Genes: HMPREF9541_RS13255 or HMPREF9541_RS07700
   MetaNetX MNXR68287

14. allantoinase, EC 3.5.2.5
   Allantoin + H2O => allantoate + H+  (cytosol)
   Genes: HMPREF9541_RS11000
   MetaNetX MNXR81659

15. 5-Nucleotidase (IMP), EC 3.1.3.5, 3.1.3.99
   H2O + IMP => Inosine + phosphate  (cytosol)
   Genes: HMPREF9541_RS16305
   Rhea 27721; KEGG R01126; MetaNetX MNXR102030

16. ureidoglycolate dehydrogenase, EC 1.1.1.154
   NAD+ + (-)-Ureidoglycolate => H+ + NADH + Oxalureate  (cytosol)
   Genes: HMPREF9541_RS10975 or HMPREF9541_RS10975
   MetaNetX MNXR5296

17. (S)-urdglyc[c]:nad[c]P+ oxidoreductase, EC 1.1.1.154
   NADP+ + (-)-Ureidoglycolate <=> H+ + NADPH + Oxalureate  (cytosol)
   Genes: HMPREF9541_RS10975 or HMPREF9541_RS10975
   MetaNetX MNXR6856